One subsystem of Path2Models BMID000000140533, a genome-scale metabolic model of Pyrococcus sp. (strain NA2): 4 reactions and 4 genes.
The model assigns no subsystems; reactions are grouped by the KEGG pathway of their KEGG reaction, so a group may be only a fragment of its pathway. Arrows are two-way because the pipeline did not curate directions.

reaction | equation | compartment | EC | gene rule | PMID
R03898 | H2O + citraconate(2-) <=> D-erythro-3-methylmalate(2-) | intracellular | 4.2.1.35 | leuD or leuC | -
(2R,3S)-3-methylmalate:NAD+ oxidoreductase | NADH(2-) + CO(2) + 2-oxobutanoate <=> D-erythro-3-methylmalate(2-) + NAD(+) | intracellular | 1.1.1.85, 1.1.1.n5 | PNA2_RS06800 | -
(R)-2-Methylmalate hydro-lyase | H2O + citraconate(2-) <=> D-citramalate(2-) | intracellular | 4.2.1.35 | leuD or leuC | -
pyruvate:pyruvate acetaldehydetransferase (decarboxylating) | H(+) + 2 pyruvate <=> CO(2) + 2-acetyllactate | intracellular | 2.2.1.6, 4.1.3.18 | ilvB | -

Subsystem: C5-Branched dibasic acid metabolism